A KEGG organism pathway
Organism: Sphingomonas sp. LK11 (Prokaryotes > Bacteria > Alphaproteobacteria > Sphingomonas)
Genes are placed on KEGG's reference pathway by orthology. The organism may not use every step.

Reactions:
Delta7-Avenasterol => 5-Dehydroavenasterol. Delta7-Avenasterol + 2 Ferrocytochrome b5 + Oxygen + 2 H+ <=> 5-Dehydroavenasterol + 2 Ferricytochrome b5 + 2 H2O (R07486, EC 1.14.19.20). Catalysed by Delta7-sterol 5-desaturase: AV944_01265.
Episterol => 5-Dehydroepisterol. Episterol + 2 Ferrocytochrome b5 + Oxygen + 2 H+ <=> 5-Dehydroepisterol + 2 Ferricytochrome b5 + 2 H2O (R07491, EC 1.14.19.20). Catalysed by Delta7-sterol 5-desaturase: AV944_01265.
Lathosterol => 7-Dehydrocholesterol. Lathosterol + 2 Ferrocytochrome b5 + Oxygen + 2 H+ <=> 7-Dehydrocholesterol + 2 Ferricytochrome b5 + 2 H2O (R07215, EC 1.14.19.20). Catalysed by Delta7-sterol 5-desaturase: AV944_01265.
Episterol => 5,7,24(28)-Ergostatrienol. Episterol + 2 Ferrocytochrome b5 + Oxygen + 2 H+ <=> 5,7,24(28)-Ergostatrienol + 2 Ferricytochrome b5 + 2 H2O (R07505). Catalysed by Delta7-sterol 5-desaturase: AV944_01265.

Name of this pathway: Steroid biosynthesis - Sphingomonas sp. LK11
KEGG pathway splk00100
Class: Metabolism > Lipid metabolism
